Pathway: Carbon metabolism - Burkholderia pseudomultivorans
KEGG pathway bpsl01200
Organism: Burkholderia pseudomultivorans (Prokaryotes > Bacteria > Betaproteobacteria > Burkholderia)
Projected from a reference pathway through KEGG orthologs, so not all of it need apply to this organism.
Class: Pathway map

[Pentose phosphate pathway (Pentose phosphate cycle) (module M00004, complete in this genome)]
1. beta-D-Glucose 6-phosphate => D-Glucono-1,5-lactone 6-phosphate. beta-D-Glucose 6-phosphate + NADP+ <=> D-Glucono-1,5-lactone 6-phosphate + NADPH + H+ (R02736, EC 1.1.1.363, 1.1.1.49). Catalysed by glucose-6-phosphate 1-dehydrogenase: WS57_01225, WS57_22335. Alternatively: beta-D-Glucose 6-phosphate + NAD+ <=> D-Glucono-1,5-lactone 6-phosphate + NADH + H+ (R10907, EC 1.1.1.363). Catalysed by glucose-6-phosphate 1-dehydrogenase: WS57_01225, WS57_22335.
2. D-Glucono-1,5-lactone 6-phosphate => 6-Phospho-D-gluconate. D-Glucono-1,5-lactone 6-phosphate + H2O <=> 6-Phospho-D-gluconate (R02035, EC 3.1.1.31). Catalysed by 6-phosphogluconolactonase: WS57_22330; 6-phosphogluconolactonase: WS57_29665, WS57_30470.
3. 6-Phospho-D-gluconate => D-Ribulose 5-phosphate. 6-Phospho-D-gluconate + NADP+ <=> D-Ribulose 5-phosphate + CO2 + NADPH + H+ (R01528, EC 1.1.1.44). Catalysed by 6-phosphogluconate dehydrogenase: WS57_09090. Alternatively: 6-Phospho-D-gluconate + NAD+ <=> D-Ribulose 5-phosphate + CO2 + NADH + H+ (R10221, EC 1.1.1.343). Catalysed by 6-phosphogluconate dehydrogenase: WS57_09090.
4. D-Ribulose 5-phosphate <=> D-Xylulose 5-phosphate (R01529, EC 5.1.3.1). Catalysed by ribulose-phosphate 3-epimerase: WS57_20110.
5. From the product of step 3: D-Ribulose 5-phosphate <=> D-Ribose 5-phosphate. D-Ribose 5-phosphate <=> D-Ribulose 5-phosphate (R01056, EC 5.3.1.6). Catalysed by ribose 5-phosphate isomerase A: WS57_26260.
6. D-Ribose 5-phosphate + D-Xylulose 5-phosphate <=> Sedoheptulose 7-phosphate + D-Glyceraldehyde 3-phosphate. Sedoheptulose 7-phosphate + D-Glyceraldehyde 3-phosphate <=> D-Ribose 5-phosphate + D-Xylulose 5-phosphate (R01641, EC 2.2.1.1). Catalysed by transketolase: WS57_17190, WS57_17195, WS57_18925, WS57_18930, WS57_20625.
7. Sedoheptulose 7-phosphate + D-Glyceraldehyde 3-phosphate <=> D-Erythrose 4-phosphate + D-Fructose 6-phosphate (R08575, EC 2.2.1.2). Catalysed by transaldolase: WS57_30535.
8. D-Erythrose 4-phosphate + D-Xylulose 5-phosphate <=> D-Fructose 6-phosphate + D-Glyceraldehyde 3-phosphate. D-Fructose 6-phosphate + D-Glyceraldehyde 3-phosphate <=> D-Erythrose 4-phosphate + D-Xylulose 5-phosphate (R01067, EC 2.2.1.1). Catalysed by transketolase: WS57_17190, WS57_17195, WS57_18925, WS57_18930, WS57_20625.
9. D-Fructose 6-phosphate <=> alpha-D-Glucose 6-phosphate. alpha-D-Glucose 6-phosphate <=> D-Fructose 6-phosphate (R13199, EC 5.3.1.9). Catalysed by glucose-6-phosphate isomerase: WS57_27920.
10. alpha-D-Glucose 6-phosphate <=> beta-D-Glucose 6-phosphate (R02739, EC 5.3.1.9). Catalysed by glucose-6-phosphate isomerase: WS57_27920.

[Glycolysis (Embden-Meyerhof pathway), glucose => pyruvate (module M00001, complete in this genome)]
1. alpha-D-Glucose => alpha-D-Glucose 6-phosphate. ATP + alpha-D-Glucose <=> ADP + alpha-D-Glucose 6-phosphate (R01786, EC 2.7.1.2). Catalysed by glucokinase: WS57_22325.
2. alpha-D-Glucose 6-phosphate <=> D-Fructose 6-phosphate. Reaction R13199 (WS57_27920), as in step 9 of module M00004.
3. D-Fructose 6-phosphate => D-Fructose 1,6-bisphosphate. ATP + D-Fructose 6-phosphate <=> ADP + D-Fructose 1,6-bisphosphate (R00756, EC 2.7.1.11). Catalysed by 6-phosphofructokinase 2: WS57_24670.
4. D-Fructose 1,6-bisphosphate <=> Glycerone phosphate + D-Glyceraldehyde 3-phosphate (R01068, EC 4.1.2.13). Catalysed by fructose-bisphosphate aldolase, class II: WS57_31905.
5. Glycerone phosphate <=> D-Glyceraldehyde 3-phosphate. D-Glyceraldehyde 3-phosphate <=> Glycerone phosphate (R01015, EC 5.3.1.1). Catalysed by triosephosphate isomerase (TIM): WS57_30065.
6. D-Glyceraldehyde 3-phosphate <=> 3-Phospho-D-glyceroyl phosphate. D-Glyceraldehyde 3-phosphate + Orthophosphate + NAD+ <=> 3-Phospho-D-glyceroyl phosphate + NADH + H+ (R01061, EC 1.2.1.12). Catalysed by glyceraldehyde 3-phosphate dehydrogenase (phosphorylating): gapA (WS57_20630).
7. 3-Phospho-D-glyceroyl phosphate <=> 3-Phospho-D-glycerate. ATP + 3-Phospho-D-glycerate <=> ADP + 3-Phospho-D-glyceroyl phosphate (R01512, EC 2.7.2.3). Catalysed by phosphoglycerate kinase: WS57_31915.
8. 3-Phospho-D-glycerate <=> 2-Phospho-D-glycerate. 2-Phospho-D-glycerate <=> 3-Phospho-D-glycerate (R01518, EC 5.4.2.11). Catalysed by 2,3-bisphosphoglycerate-dependent phosphoglycerate mutase: gpmA (WS57_33040); 2,3-bisphosphoglycerate-dependent phosphoglycerate mutase: WS57_20850.
9. 2-Phospho-D-glycerate <=> Phosphoenolpyruvate. 2-Phospho-D-glycerate <=> Phosphoenolpyruvate + H2O (R00658, EC 4.2.1.11). Catalysed by enolase 1/2/3: eno (WS57_29120).
10. Phosphoenolpyruvate => Pyruvate. ATP + Pyruvate <=> ADP + Phosphoenolpyruvate (R00200, EC 2.7.1.40). Catalysed by pyruvate kinase: WS57_02860, WS57_31910.

[Citrate cycle (TCA cycle, Krebs cycle) (module M00009, complete in this genome)]
1. Acetyl-CoA + Oxaloacetate <=> Citrate. Citrate + CoA <=> Acetyl-CoA + H2O + Oxaloacetate (R00351, EC 2.3.3.1, 2.3.3.5). Catalysed by citrate synthase: gltA (WS57_08935), WS57_31455; 2-methylcitrate synthase: WS57_00895.
2. Citrate => Isocitrate. Citrate <=> cis-Aconitate + H2O (R01325, EC 4.2.1.3). Catalysed by aconitate hydratase: acnA (WS57_08990); aconitate hydratase 2 / 2-methylisocitrate dehydratase: WS57_06105. Then: Isocitrate <=> cis-Aconitate + H2O (R01900, EC 4.2.1.3). Catalysed by aconitate hydratase: acnA; aconitate hydratase 2 / 2-methylisocitrate dehydratase: WS57_06105. Alternatively: Citrate <=> Isocitrate (R01324, EC 4.2.1.3). Catalysed by aconitate hydratase: acnA; aconitate hydratase 2 / 2-methylisocitrate dehydratase: WS57_06105.
3. Isocitrate => 2-Oxoglutarate. Isocitrate + NADP+ <=> Oxalosuccinate + NADPH + H+ (R01899, EC 1.1.1.42). Catalysed by isocitrate dehydrogenase: WS57_31410, WS57_31415. Then: Oxalosuccinate <=> 2-Oxoglutarate + CO2 (R00268, EC 1.1.1.42). Catalysed by isocitrate dehydrogenase: WS57_31410, WS57_31415. Alternatively: Isocitrate + NADP+ <=> 2-Oxoglutarate + CO2 + NADPH + H+ (R00267, EC 1.1.1.42). Catalysed by isocitrate dehydrogenase: WS57_31410, WS57_31415.
4. 2-Oxoglutarate + Enzyme N6-(lipoyl)lysine => [Dihydrolipoyllysine-residue succinyltransferase] S-succinyldihydrolipoyllysine. 2-Oxoglutarate + Thiamin diphosphate <=> 3-Carboxy-1-hydroxypropyl-ThPP + CO2 (R00621, EC 1.2.4.2). Catalysed by 2-oxoglutarate dehydrogenase E1 component: sucA (WS57_26015). Then: 3-Carboxy-1-hydroxypropyl-ThPP + Enzyme N6-(lipoyl)lysine <=> [Dihydrolipoyllysine-residue succinyltransferase] S-succinyldihydrolipoyllysine + Thiamin diphosphate (R03316, EC 1.2.4.2). Catalysed by 2-oxoglutarate dehydrogenase E1 component: sucA. Alternatively: 2-Oxoglutarate + Enzyme N6-(lipoyl)lysine <=> [Dihydrolipoyllysine-residue succinyltransferase] S-succinyldihydrolipoyllysine + CO2 (R01700, EC 1.2.4.2). Catalysed by 2-oxoglutarate dehydrogenase E1 component: sucA.
5. [Dihydrolipoyllysine-residue succinyltransferase] S-succinyldihydrolipoyllysine => Succinyl-CoA + Enzyme N6-(dihydrolipoyl)lysine. Succinyl-CoA + Enzyme N6-(dihydrolipoyl)lysine <=> CoA + [Dihydrolipoyllysine-residue succinyltransferase] S-succinyldihydrolipoyllysine (R02570, EC 2.3.1.61). Catalysed by 2-oxoglutarate dehydrogenase E2 component (dihydrolipoamide succinyltransferase): WS57_26020.
6. Enzyme N6-(dihydrolipoyl)lysine => Enzyme N6-(lipoyl)lysine. Enzyme N6-(dihydrolipoyl)lysine + NAD+ <=> Enzyme N6-(lipoyl)lysine + NADH + H+ (R07618, EC 1.8.1.4). Catalysed by dihydrolipoyl dehydrogenase: WS57_16585, WS57_26025, WS57_29265.
7. Succinyl-CoA <=> Succinate. ATP + Succinate + CoA <=> ADP + Orthophosphate + Succinyl-CoA (R00405, EC 6.2.1.5). Catalysed by succinyl-CoA synthetase alpha subunit: WS57_32010; succinyl-CoA synthetase beta subunit: sucC (WS57_32015). Alternatively: Succinyl-CoA + Acetate <=> Acetyl-CoA + Succinate (R10343, EC 2.8.3.18). Catalysed by succinyl-CoA:acetate CoA-transferase: WS57_07765.
8. Succinate <=> Fumarate. Quinone + Succinate <=> Hydroquinone + Fumarate (R02164, EC 1.3.5.1). Catalysed by succinate dehydrogenase flavoprotein subunit: WS57_08950; succinate dehydrogenase iron-sulfur subunit: sdhB (WS57_08945), sdhB (WS57_15725); succinate dehydrogenase cytochrome b subunit: WS57_08960; succinate dehydrogenase membrane anchor subunit: WS57_08955.
9. Fumarate <=> (S)-Malate. (S)-Malate <=> Fumarate + H2O (R01082, EC 4.2.1.2). Catalysed by fumarate hydratase, class I: WS57_29750; fumarate hydratase, class II: WS57_23000.
10. (S)-Malate => Oxaloacetate. (S)-Malate + NAD+ <=> Oxaloacetate + NADH + H+ (R00342, EC 1.1.1.37). Catalysed by malate dehydrogenase: WS57_08970. Alternatively: (S)-Malate + Quinone <=> Oxaloacetate + Hydroquinone (R00361, EC 1.1.5.4). Catalysed by malate dehydrogenase (quinone): WS57_12110.

[Methylcitrate cycle (module M00982, complete in this genome)]
1. Oxaloacetate + Propanoyl-CoA <=> 2-Methylcitrate. 2-Methylcitrate + CoA <=> Propanoyl-CoA + Oxaloacetate + H2O (R00931, EC 2.3.3.5). Catalysed by 2-methylcitrate synthase: WS57_00895.
2. 2-Methylcitrate => 2-Methyl-trans-aconitate. 2-Methylcitrate <=> 2-Methyl-trans-aconitate + H2O (R11263, EC 4.2.1.117). Catalysed by 2-methylcitrate dehydratase (2-methyl-trans-aconitate forming): WS57_00900.
3. 2-Methyl-trans-aconitate <=> (Z)-But-2-ene-1,2,3-tricarboxylate (R11264, EC 5.3.3.-). Catalysed by 2-methylaconitate isomerase: WS57_00905.
- Alternative to steps 2-3: 2-Methylcitrate => (Z)-But-2-ene-1,2,3-tricarboxylate. 2-Methylcitrate <=> (Z)-But-2-ene-1,2,3-tricarboxylate + H2O (R04424, EC 4.2.1.79). Catalysed by 2-methylcitrate dehydratase: prpD (WS57_08985).
4. (Z)-But-2-ene-1,2,3-tricarboxylate <=> (2S,3R)-3-Hydroxybutane-1,2,3-tricarboxylate. (2S,3R)-3-Hydroxybutane-1,2,3-tricarboxylate <=> (Z)-But-2-ene-1,2,3-tricarboxylate + H2O (R04425, EC 4.2.1.99). Catalysed by aconitate hydratase 2 / 2-methylisocitrate dehydratase: WS57_06105; aconitate hydratase A / 2-methylisocitrate dehydratase: acnA.
5. (2S,3R)-3-Hydroxybutane-1,2,3-tricarboxylate <=> Succinate. (2S,3R)-3-Hydroxybutane-1,2,3-tricarboxylate <=> Pyruvate + Succinate (R00409, EC 4.1.3.30). Catalysed by isocitrate/methylisocitrate lyase: WS57_22295, WS57_28790; methylisocitrate lyase: prpB (WS57_00890).
6. Succinate <=> Fumarate. Reaction R02164 (WS57_08950, sdhB, WS57_08960, WS57_08955), as in step 8 of module M00009.
7. Fumarate <=> (S)-Malate. Reaction R01082 (WS57_29750, WS57_23000), as in step 9 of module M00009.
8. (S)-Malate => Oxaloacetate. Reaction R00342 (WS57_08970), as in step 10 of module M00009. Alternatively: Reaction R00361 (WS57_12110), as in step 10 of module M00009.

[Glyoxylate cycle (module M00012, complete in this genome)]
1. Acetyl-CoA + Oxaloacetate <=> Citrate. Reaction R00351 (gltA, WS57_31455, WS57_00895), as in step 1 of module M00009.
2. Citrate => cis-Aconitate. Reaction R01325 (acnA, WS57_06105), as in step 2 of module M00009.
3. cis-Aconitate => Isocitrate. Reaction R01900 (acnA, WS57_06105), as in step 2 of module M00009.
4. Isocitrate => Glyoxylate. Isocitrate <=> Succinate + Glyoxylate (R00479, EC 4.1.3.1). Catalysed by isocitrate/methylisocitrate lyase: WS57_22295, WS57_28790.
5. Acetyl-CoA + Glyoxylate <=> (S)-Malate. (S)-Malate + CoA <=> Acetyl-CoA + H2O + Glyoxylate (R00472, EC 2.3.3.9). Catalysed by malate synthase: WS57_00175, WS57_28810.
6. (S)-Malate <=> Oxaloacetate. Reaction R00342 (WS57_08970), as in step 10 of module M00009.

[Entner-Doudoroff pathway, glucose-6P => glyceraldehyde-3P + pyruvate (module M00008, complete in this genome)]
1. beta-D-Glucose 6-phosphate => D-Glucono-1,5-lactone 6-phosphate. Reaction R02736 (WS57_01225, WS57_22335), as in step 1 of module M00004.
2. D-Glucono-1,5-lactone 6-phosphate => 6-Phospho-D-gluconate. Reaction R02035 (WS57_22330, WS57_29665, WS57_30470), as in step 2 of module M00004.
3. 6-Phospho-D-gluconate => 2-Dehydro-3-deoxy-6-phospho-D-gluconate. 6-Phospho-D-gluconate <=> 2-Dehydro-3-deoxy-6-phospho-D-gluconate + H2O (R02036, EC 4.2.1.12). Catalysed by phosphogluconate dehydratase: WS57_20720.
4. 2-Dehydro-3-deoxy-6-phospho-D-gluconate <=> D-Glyceraldehyde 3-phosphate + Pyruvate (R05605, EC 4.1.2.14). Catalysed by 2-dehydro-3-deoxyphosphogluconate aldolase / (4S)-4-hydroxy-2-oxoglutarate aldolase: WS57_20725.

[Glycine cleavage system (module M00621, complete in this genome)]
1. Glycine + Lipoylprotein <=> [Protein]-S8-aminomethyldihydrolipoyllysine + CO2 (R03425, EC 1.4.4.2). Catalysed by glycine cleavage system P protein (glycine dehydrogenase): WS57_13680, WS57_14265.
2. [Protein]-S8-aminomethyldihydrolipoyllysine + Tetrahydrofolate <=> Dihydrolipoylprotein + 5,10-Methylenetetrahydrofolate + Ammonia (R04125, EC 2.1.2.10). Catalysed by glycine cleavage system T protein (aminomethyltransferase): WS57_13690, gcvT (WS57_14255).
3. Dihydrolipoylprotein => Lipoylprotein. Dihydrolipoylprotein + NAD+ <=> Lipoylprotein + NADH + H+ (R03815, EC 1.8.1.4). Catalysed by dihydrolipoyl dehydrogenase: WS57_16585, WS57_26025, WS57_29265.
4. From the substrate of step 2: Glycine + Tetrahydrofolate => Ammonia + 5,10-Methylenetetrahydrofolate. Glycine + Tetrahydrofolate + NAD+ <=> 5,10-Methylenetetrahydrofolate + Ammonia + CO2 + NADH + H+ (R01221, EC 1.4.1.27). Catalysed by glycine cleavage system P protein (glycine dehydrogenase): WS57_13680, WS57_14265; dihydrolipoyl dehydrogenase: WS57_16585, WS57_26025, WS57_29265; glycine cleavage system T protein (aminomethyltransferase): WS57_13690, gcvT; glycine cleavage system H protein: WS57_13685, WS57_14270.

[Serine biosynthesis, glycerate-3P => serine (module M00020, complete in this genome)]
1. 3-Phospho-D-glycerate => 3-Phosphonooxypyruvate. 3-Phospho-D-glycerate + NAD+ <=> 3-Phosphonooxypyruvate + NADH + H+ (R01513, EC 1.1.1.95). Catalysed by D-3-phosphoglycerate dehydrogenase / 2-oxoglutarate reductase: WS57_05425, WS57_12880, WS57_34485.
2. 3-Phosphonooxypyruvate => O-Phospho-L-serine. O-Phospho-L-serine + 2-Oxoglutarate <=> 3-Phosphonooxypyruvate + L-Glutamate (R04173, EC 2.6.1.52). Catalysed by phosphoserine aminotransferase: WS57_22760.
3. O-Phospho-L-serine => L-Serine. O-Phospho-L-serine + H2O <=> L-Serine + Orthophosphate (R00582, EC 3.1.3.3). Catalysed by phosphoserine phosphatase: WS57_27205.

[Phosphate acetyltransferase-acetate kinase pathway, acetyl-CoA => acetate (module M00579, complete in this genome)]
1. Acetyl-CoA <=> Acetyl phosphate. Acetyl-CoA + Orthophosphate <=> CoA + Acetyl phosphate (R00230, EC 2.3.1.8). Catalysed by phosphate acetyltransferase: WS57_08225, WS57_24580.
2. Acetyl phosphate <=> Acetate. ATP + Acetate <=> ADP + Acetyl phosphate (R00315, EC 2.7.2.1). Catalysed by acetate kinase: WS57_24555.

[Reductive pentose phosphate cycle (Calvin cycle) (module M00165, partly present)]
1. CO2 + D-Ribulose 1,5-bisphosphate => 3-Phospho-D-glycerate. Reaction R00024. No gene is listed for this step.
2. 3-Phospho-D-glycerate <=> 3-Phospho-D-glyceroyl phosphate. Reaction R01512 (WS57_31915), as in step 7 of module M00001.
3. 3-Phospho-D-glyceroyl phosphate <=> D-Glyceraldehyde 3-phosphate. Reaction R01061 (gapA), as in step 6 of module M00001.
4. D-Glyceraldehyde 3-phosphate <=> Glycerone phosphate. Reaction R01015 (WS57_30065), as in step 5 of module M00001.
5. D-Glyceraldehyde 3-phosphate + Glycerone phosphate <=> D-Fructose 1,6-bisphosphate. Reaction R01068 (WS57_31905), as in step 4 of module M00001.
6. D-Fructose 1,6-bisphosphate => D-Fructose 6-phosphate. D-Fructose 1,6-bisphosphate + H2O <=> D-Fructose 6-phosphate + Orthophosphate (R00762, EC 3.1.3.11). Catalysed by fructose-1,6-bisphosphatase I: WS57_22620.
7. D-Fructose 6-phosphate + D-Glyceraldehyde 3-phosphate <=> D-Erythrose 4-phosphate + D-Xylulose 5-phosphate. Reaction R01067 (WS57_17190, WS57_17195, WS57_18925, WS57_18930, WS57_20625), as in step 8 of module M00004.
8. D-Erythrose 4-phosphate + Glycerone phosphate => Sedoheptulose 1,7-bisphosphate. Sedoheptulose 1,7-bisphosphate <=> Glycerone phosphate + D-Erythrose 4-phosphate (R01829, EC 4.1.2.13). Catalysed by fructose-bisphosphate aldolase, class II: WS57_31905.
9. From the product of step 7: D-Erythrose 4-phosphate + D-Fructose 6-phosphate <=> Sedoheptulose 7-phosphate + D-Glyceraldehyde 3-phosphate. Reaction R08575 (WS57_30535), as in step 7 of module M00004.
10. From the product of step 8: Sedoheptulose 1,7-bisphosphate => Sedoheptulose 7-phosphate. Reaction R01845. No gene is listed for this step.
11. Sedoheptulose 7-phosphate + D-Glyceraldehyde 3-phosphate <=> D-Ribose 5-phosphate + D-Xylulose 5-phosphate. Reaction R01641 (WS57_17190, WS57_17195, WS57_18925, WS57_18930, WS57_20625), as in step 6 of module M00004.
12. D-Ribose 5-phosphate <=> D-Ribulose 5-phosphate. Reaction R01056 (WS57_26260), as in step 5 of module M00004.
13. From the product of step 11: D-Xylulose 5-phosphate <=> D-Ribulose 5-phosphate. Reaction R01529 (WS57_20110), as in step 4 of module M00004.
14. D-Ribulose 5-phosphate => D-Ribulose 1,5-bisphosphate. Reaction R01523. No gene is listed for this step.

[Reductive citrate cycle (Arnon-Buchanan cycle) (module M00173, partly present)]
1. Acetyl-CoA <=> Pyruvate. Reaction R01196 or R10866. No gene is listed for this step.
2. Pyruvate => Phosphoenolpyruvate. ATP + Pyruvate + H2O <=> AMP + Phosphoenolpyruvate + Orthophosphate (R00199, EC 2.7.9.2). Catalysed by pyruvate, water dikinase: WS57_24380, WS57_28560.
3. Phosphoenolpyruvate => Oxaloacetate. Orthophosphate + Oxaloacetate <=> H2O + Phosphoenolpyruvate + CO2 (R00345, EC 4.1.1.31). Catalysed by phosphoenolpyruvate carboxylase: WS57_30860.
- Alternative to steps 2-3: Pyruvate => Oxaloacetate. ATP + Pyruvate + HCO3- <=> ADP + Orthophosphate + Oxaloacetate (R00344, EC 6.4.1.1). Catalysed by pyruvate carboxylase: WS57_17045.
4. Oxaloacetate <=> (S)-Malate. Reaction R00342 (WS57_08970), as in step 10 of module M00009.
5. (S)-Malate <=> Fumarate. Reaction R01082 (WS57_29750, WS57_23000), as in step 9 of module M00009.
6. Fumarate <=> Succinate. Reaction R02164 (WS57_08950, sdhB, WS57_08960, WS57_08955), as in step 8 of module M00009.
7. Succinate <=> Succinyl-CoA. Reaction R00405 (WS57_32010, sucC), as in step 7 of module M00009.
8. Succinyl-CoA <=> 2-Oxoglutarate. Reaction R01197. No gene is listed for this step.
9. 2-Oxoglutarate <=> Isocitrate. Reaction R00267 (WS57_31410, WS57_31415), as in step 3 of module M00009.
10. Isocitrate => cis-Aconitate. Reaction R01900 (acnA, WS57_06105), as in step 2 of module M00009.
11. cis-Aconitate => Citrate. Reaction R01325 (acnA, WS57_06105), as in step 2 of module M00009.
12. Citrate => (3S)-Citryl-CoA. Reaction R01322. No gene is listed for this step.
13. (3S)-Citryl-CoA => Oxaloacetate + Acetyl-CoA. Reaction R00354. No gene is listed for this step.

[Formaldehyde assimilation, serine pathway (module M00346, partly present)]
1. Glycine => L-Serine. 5,10-Methylenetetrahydrofolate + Glycine + H2O <=> Tetrahydrofolate + L-Serine (R00945, EC 2.1.2.1). Catalysed by glycine hydroxymethyltransferase: glyA (WS57_02580), glyA (WS57_12805), glyA (WS57_14260), glyA (WS57_21425).
2. L-Serine => Hydroxypyruvate. Reaction R00588. No gene is listed for this step.
3. Hydroxypyruvate => D-Glycerate. Reaction R01388. No gene is listed for this step.
4. D-Glycerate => 2-Phospho-D-glycerate. D-Glycerate + ATP <=> 2-Phospho-D-glycerate + ADP (R08572, EC 2.7.1.165). Catalysed by glycerate 2-kinase: WS57_02865.
5. 2-Phospho-D-glycerate <=> Phosphoenolpyruvate. Reaction R00658 (eno), as in step 9 of module M00001.
6. Phosphoenolpyruvate => Oxaloacetate. Reaction R00345 (WS57_30860), as in step 3 of module M00173.
7. Oxaloacetate <=> (S)-Malate. Reaction R00342 (WS57_08970), as in step 10 of module M00009.
8. (S)-Malate => L-Malyl-CoA. Reaction R01256. No gene is listed for this step.
9. L-Malyl-CoA <=> Glyoxylate. Reaction R00473. No gene is listed for this step.
10. Glyoxylate => Glycine. Reaction R00588. No gene is listed for this step.

[Further reactions]
- Acetyl-CoA => Malonyl-CoA. ATP + Acetyl-CoA + HCO3- <=> ADP + Orthophosphate + Malonyl-CoA (R00742, EC 6.4.1.2). Catalysed by acetyl-CoA carboxylase, biotin carboxylase subunit: WS57_20465, WS57_33455; acetyl-CoA carboxylase carboxyl transferase subunit alpha: WS57_28980; acetyl-CoA carboxylase carboxyl transferase subunit beta: WS57_08800; acetyl-CoA carboxylase biotin carboxyl carrier protein: WS57_20470, WS57_33450.
- 3-Methylfumaryl-CoA => (3S)-Citramalyl-CoA. 3-Methylfumaryl-CoA + H2O <=> (3S)-Citramalyl-CoA (R09282, EC 4.2.1.153). Catalysed by 3-methylfumaryl-CoA hydratase: WS57_16945, WS57_18520.
- (S)-3-Hydroxybutanoyl-CoA <=> Acetoacetyl-CoA. (S)-3-Hydroxybutanoyl-CoA + NAD+ <=> Acetoacetyl-CoA + NADH + H+ (R01975, EC 1.1.1.35). Catalysed by 3-hydroxyacyl-CoA dehydrogenase: WS57_27860, WS57_32350, WS57_33150.
- Acetoacetyl-CoA <=> Acetyl-CoA. 2 Acetyl-CoA <=> CoA + Acetoacetyl-CoA (R00238, EC 2.3.1.16, 2.3.1.9). Catalysed by acetyl-CoA C-acetyltransferase: WS57_03660, WS57_05955, WS57_05985, WS57_14245, WS57_14950, WS57_17065, WS57_27260, WS57_27850, WS57_32615.
- Acetoacetyl-CoA <=> (R)-3-Hydroxybutanoyl-CoA. (R)-3-Hydroxybutanoyl-CoA + NADP+ <=> Acetoacetyl-CoA + NADPH + H+ (R01977, EC 1.1.1.36). Catalysed by acetoacetyl-CoA reductase: WS57_24570, WS57_27255, WS57_32610.
- Hydrogen peroxide => Oxygen. 2 Hydrogen peroxide <=> Oxygen + 2 H2O (R00009, EC 1.11.1.6). Catalysed by catalase: WS57_13075, WS57_18735.
- Acetate => Acetyl-CoA. ATP + Acetate + CoA <=> AMP + Diphosphate + Acetyl-CoA (R00235, EC 6.2.1.1). Catalysed by acetyl-CoA synthetase: WS57_03130, WS57_14235, WS57_17070, WS57_24300, WS57_29735.
- 10-Formyltetrahydrofolate => 5,10-Methenyltetrahydrofolate. 5,10-Methenyltetrahydrofolate + H2O <=> 10-Formyltetrahydrofolate + H+ (R01655, EC 3.5.4.9). Catalysed by methylenetetrahydrofolate dehydrogenase (NADP+) / methenyltetrahydrofolate cyclohydrolase: WS57_29290.
- 5,10-Methenyltetrahydrofolate => 5,10-Methylenetetrahydrofolate. 5,10-Methylenetetrahydrofolate + NADP+ <=> 5,10-Methenyltetrahydrofolate + NADPH (R01220, EC 1.5.1.5). Catalysed by methylenetetrahydrofolate dehydrogenase (NADP+) / methenyltetrahydrofolate cyclohydrolase: WS57_29290.
- 5,10-Methylenetetrahydrofolate => 5-Methyltetrahydrofolate. 5-Methyltetrahydrofolate + NAD+ <=> 5,10-Methylenetetrahydrofolate + NADH + H+ (R07168, EC 1.5.1.54). Catalysed by methylenetetrahydrofolate reductase (NADH): WS57_13910.
- 3-Oxopropanoate => Acetyl-CoA. 3-Oxopropanoate + CoA + NAD+ <=> Acetyl-CoA + CO2 + NADH + H+ (R00705, EC 1.2.1.18, 1.2.1.27). Catalysed by malonate-semialdehyde dehydrogenase (acetylating) / methylmalonate-semialdehyde dehydrogenase: WS57_03135, WS57_06885, WS57_08375, WS57_25390.
- 3-Oxopropanoate => Acetyl-CoA. 3-Oxopropanoate + CoA + NADP+ <=> Acetyl-CoA + CO2 + NADPH + H+ (R00706, EC 1.2.1.18). Catalysed by malonate-semialdehyde dehydrogenase (acetylating) / methylmalonate-semialdehyde dehydrogenase: WS57_03135, WS57_06885, WS57_08375, WS57_25390.
- 2-Dehydro-3-deoxy-D-gluconate => 2-Dehydro-3-deoxy-6-phospho-D-gluconate. ATP + 2-Dehydro-3-deoxy-D-gluconate <=> ADP + 2-Dehydro-3-deoxy-6-phospho-D-gluconate (R01541, EC 2.7.1.45). Catalysed by 2-dehydro-3-deoxygluconokinase: WS57_27035, WS57_27220.
- (S)-Malate <=> Pyruvate + CO2. (S)-Malate + NADP+ <=> Pyruvate + CO2 + NADPH + H+ (R00216, EC 1.1.1.40). Catalysed by malate dehydrogenase (oxaloacetate-decarboxylating)(NADP+): WS57_14105, WS57_20595.
- L-Serine => O-Acetyl-L-serine. L-Serine + Acetyl-CoA <=> O-Acetyl-L-serine + CoA (R00586, EC 2.3.1.30). Catalysed by serine O-acetyltransferase: WS57_11215, WS57_12675, WS57_29015.
- D-Ribose 5-phosphate <=> 5-Phospho-alpha-D-ribose 1-diphosphate. ATP + D-Ribose 5-phosphate <=> AMP + 5-Phospho-alpha-D-ribose 1-diphosphate (R01049, EC 2.7.6.1). Catalysed by ribose-phosphate pyrophosphokinase: WS57_32770.
- 2-Oxoglutarate <=> L-Glutamate. L-Glutamate + NADP+ + H2O <=> 2-Oxoglutarate + Ammonia + NADPH + H+ (R00248, EC 1.4.1.3). Catalysed by glutamate dehydrogenase (NAD(P)+): WS57_20765.
- Pyruvate => Acetyl-CoA. Pyruvate + CoA + NAD+ <=> Acetyl-CoA + CO2 + NADH + H+ (R00209, EC 1.2.1.104). Catalysed by pyruvate dehydrogenase E1 component: aceE (WS57_29275); dihydrolipoyl dehydrogenase: WS57_16585, WS57_26025, WS57_29265; pyruvate dehydrogenase E2 component (dihydrolipoyllysine-residue acetyltransferase): WS57_27500, WS57_29270.
- Crotonoyl-CoA => Butanoyl-CoA. Butanoyl-CoA + NAD+ <=> Crotonoyl-CoA + NADH + H+ (R01171, EC 1.3.1.44). Catalysed by enoyl-[acyl-carrier protein] reductase / trans-2-enoyl-CoA reductase (NAD+): WS57_01055.
- (S)-3-Hydroxybutanoyl-CoA <=> Acetoacetyl-CoA. (S)-3-Hydroxybutanoyl-CoA + NADP+ <=> Acetoacetyl-CoA + NADPH + H+ (R01976, EC 1.1.1.157). Catalysed by 3-hydroxybutyryl-CoA dehydrogenase: WS57_05445, WS57_10645, WS57_14955.
- D-Glyceraldehyde 3-phosphate => 3-Phospho-D-glycerate. D-Glyceraldehyde 3-phosphate + NADP+ + H2O <=> 3-Phospho-D-glycerate + NADPH + H+ (R01058, EC 1.2.1.9). Catalysed by glyceraldehyde-3-phosphate dehydrogenase (NADP+): WS57_11310.
- 2-Oxoglutarate => Succinyl-CoA. 2-Oxoglutarate + CoA + NAD+ <=> Succinyl-CoA + CO2 + NADH + H+ (R08549, EC 1.2.1.105). Catalysed by 2-oxoglutarate dehydrogenase E1 component: sucA; dihydrolipoyl dehydrogenase: WS57_16585, WS57_26025, WS57_29265; 2-oxoglutarate dehydrogenase E2 component (dihydrolipoamide succinyltransferase): WS57_26020.
- alpha-D-Glucose 6-phosphate <=> beta-D-Fructose 6-phosphate (R02740, EC 5.3.1.9). Catalysed by glucose-6-phosphate isomerase: WS57_27920.
- L-Serine => Ammonia + Pyruvate. L-Serine <=> Pyruvate + Ammonia (R00220, EC 4.3.1.17, 4.3.1.19). Catalysed by L-serine dehydratase: WS57_02165, WS57_13670; threonine dehydratase: eutB (WS57_18505), WS57_28295, WS57_32430.
- Formate => CO2. Formate + NAD+ <=> H+ + CO2 + NADH (R00519, EC 1.17.1.9). Catalysed by formate dehydrogenase major subunit: WS57_08685, WS57_08690, WS57_22705; formate dehydrogenase iron-sulfur subunit: WS57_08680, WS57_22710; formate dehydrogenase subunit delta: WS57_22700; formate dehydrogenase subunit gamma: WS57_08675, WS57_22715.
- D-Gluconic acid => 6-Phospho-D-gluconate. ATP + D-Gluconic acid <=> ADP + 6-Phospho-D-gluconate (R01737, EC 2.7.1.12). Catalysed by gluconokinase: WS57_20735.
- Formaldehyde => Formate. S-Formylglutathione + H2O <=> Formate + Glutathione (R00527, EC 3.1.2.12). Catalysed by S-formylglutathione hydrolase: WS57_17345, WS57_31795.
- Formaldehyde => Formate. Formaldehyde + NAD+ + H2O <=> Formate + NADH + H+ (R00604, EC 1.2.1.46). Catalysed by glutathione-independent formaldehyde dehydrogenase: WS57_02545.
- Formaldehyde => Formate. S-(Hydroxymethyl)glutathione + NAD+ <=> S-Formylglutathione + NADH + H+ (R06983, EC 1.1.1.284). Catalysed by S-(hydroxymethyl)glutathione dehydrogenase / alcohol dehydrogenase: WS57_17350, WS57_31800.
- D-Glucono-1,5-lactone => D-Gluconic acid. D-Glucono-1,5-lactone + H2O <=> D-Gluconic acid (R01519, EC 3.1.1.17). Catalysed by gluconolactonase: WS57_12875.

[Modules complete in this genome]
- Serine biosynthesis, glycerate-3P => serine (M00020)
- Citrate cycle, first carbon oxidation, oxaloacetate => 2-oxoglutarate (M00010)
- Citrate cycle, second carbon oxidation, 2-oxoglutarate => oxaloacetate (M00011)
- Glyoxylate cycle (M00012)
- Glycolysis, core module involving three-carbon compounds (M00002)
- Pentose phosphate pathway (Pentose phosphate cycle) (M00004)
- PRPP biosynthesis, ribose-5P => PRPP (M00005)
- Pentose phosphate pathway, oxidative phase, glucose-6P => ribulose-5P (M00006)
- Glycolysis (Embden-Meyerhof pathway), glucose => pyruvate (M00001)
- Pentose phosphate pathway, non-oxidative phase, fructose-6P => ribose-5P (M00007)
- Entner-Doudoroff pathway, glucose-6P => glyceraldehyde-3P + pyruvate (M00008)
- Citrate cycle (TCA cycle, Krebs cycle) (M00009)
- Glycine cleavage system (M00621)
- Phosphate acetyltransferase-acetate kinase pathway, acetyl-CoA => acetate (M00579)
- CAM (Crassulacean acid metabolism), dark (M00168)
- Pyruvate oxidation, pyruvate => acetyl-CoA (M00307)
- Methylcitrate cycle (M00982)
